One subsystem of EMBL GEMs Lactobacillus camelliae DSM 22697 JCM 13995, a genome-scale metabolic model of Lactobacillus camelliae DSM 22697 JCM 13995: 6 reactions and 1 gene.
The model file names no subsystems; reactions are grouped by the subsystem or pathway that their identifiers have in BiGG, VMH, KEGG or MetaCyc, so a group may be only a fragment of its pathway.

1. 4 hydroxyphenylacetate 3 monooxygenase FADH2, EC 1.14.14.9
   FADH2 + O2 + 4-Hydroxyphenylacetate => FAD + H2O + 3-4-Dihydroxyphenylacetate  (cytosol)

2. 3 4 dihydroxyphenylacetate 2 3 dioxygenase, EC 1.13.11.15
   O2 + 3-4-Dihydroxyphenylacetate => H+ + 2-Hydroxy-5-carboxymethylmuconate-Semialdehyde  (cytosol)

3. 4 carboxy 2 hydroxymuconate 6 semialdehyde dehydrogenase, EC 1.2.1.60
   H2O + NAD+ + 2-Hydroxy-5-carboxymethylmuconate-Semialdehyde => 2 H+ + NADH + 5-Carboxymethyl-2-hydroxymuconate  (cytosol)
   Genes: WP_054664764.1

4. 5 carboxy 2 oxohept 3 enedioate decarboxylation
   H+ + 5-Carboxy-2-oxohept-3-enedioate => CO2 + 2-Hydroxyhepta-2-4-dienedioate  (cytosol)

5. 2hh24dd hydratase
   H2O + 2-Hydroxyhepta-2-4-dienedioate => 4-Hydroxy-2-ketopimelate  (cytosol)

6. 4h2kpi Lyase, EC 4.1.2.52
   4-Hydroxy-2-ketopimelate => Pyruvate + Succinic semialdehyde  (cytosol)

Subsystem: 4 hydroxyphenylacetate catabolism